Pathway: Biosynthesis of nucleotide sugars - Bifidobacterium aquikefiricola
KEGG pathway baqk01250
Organism: Bifidobacterium aquikefiricola (Prokaryotes > Bacteria > Actinomycetota > Bifidobacterium)
Genes are placed on KEGG's reference pathway by orthology. The organism may not use every step.
Only part of this genome's gene assignments is listed here.
Class: Pathway map

UDP-MurNAc biosynthesis, Fru-6P => UDP-MurNAc (module M00995, complete in this genome)
(1) D-Fructose 6-phosphate => D-Glucosamine 6-phosphate. L-Glutamine + D-Fructose 6-phosphate <=> L-Glutamate + D-Glucosamine 6-phosphate (R00768, EC 2.6.1.16). Catalysed by glutamine---fructose-6-phosphate transaminase (isomerizing): glmS (QN215_03695).
(2) D-Glucosamine 6-phosphate => alpha-D-Glucosamine 1-phosphate. alpha-D-Glucosamine 1-phosphate <=> D-Glucosamine 6-phosphate (R02060, EC 5.4.2.10). Catalysed by phosphoglucosamine mutase: glmM (QN215_07335).
(3) alpha-D-Glucosamine 1-phosphate => N-Acetyl-alpha-D-glucosamine 1-phosphate. Acetyl-CoA + alpha-D-Glucosamine 1-phosphate <=> CoA + N-Acetyl-alpha-D-glucosamine 1-phosphate (R05332, EC 2.3.1.157). Catalysed by bifunctional UDP-N-acetylglucosamine pyrophosphorylase / glucosamine-1-phosphate N-acetyltransferase: glmU (QN215_06185).
(4) N-Acetyl-alpha-D-glucosamine 1-phosphate => UDP-N-acetyl-alpha-D-glucosamine. UTP + N-Acetyl-alpha-D-glucosamine 1-phosphate <=> Diphosphate + UDP-N-acetyl-alpha-D-glucosamine (R00416, EC 2.7.7.23). Catalysed by bifunctional UDP-N-acetylglucosamine pyrophosphorylase / glucosamine-1-phosphate N-acetyltransferase: glmU.
(5) UDP-N-acetyl-alpha-D-glucosamine => UDP-N-acetyl-3-(1-carboxyvinyl)-D-glucosamine. Phosphoenolpyruvate + UDP-N-acetyl-alpha-D-glucosamine <=> UDP-N-acetyl-3-(1-carboxyvinyl)-D-glucosamine + Orthophosphate (R00660, EC 2.5.1.7). Catalysed by UDP-N-acetylglucosamine 1-carboxyvinyltransferase: murA (QN215_08725).
(6) UDP-N-acetyl-3-(1-carboxyvinyl)-D-glucosamine => UDP-N-acetylmuramate. Reaction R03191 or R03192.

UDP-Gal biosynthesis, Gal => UDP-Gal (module M00554, complete in this genome)
(1) alpha-D-Galactose => alpha-D-Galactose 1-phosphate. ATP + alpha-D-Galactose <=> ADP + alpha-D-Galactose 1-phosphate (R01092, EC 2.7.1.6). Catalysed by galactokinase: galK (QN215_07410).
(2) alpha-D-Galactose 1-phosphate => UDP-alpha-D-galactose. UDP-glucose + alpha-D-Galactose 1-phosphate <=> D-Glucose 1-phosphate + UDP-alpha-D-galactose (R00955, EC 2.7.7.12). Catalysed by UDPglucose--hexose-1-phosphate uridylyltransferase: galT (QN215_07415).

UDP-Galf biosynthesis, UDP-Glc => UDP-Galf (module M01004, complete in this genome)
(1) UDP-glucose <=> UDP-alpha-D-galactose (R00291, EC 5.1.3.2). Catalysed by UDP-glucose 4-epimerase: galE (QN215_03255).
(2) UDP-alpha-D-galactose <=> UDP-alpha-D-galactofuranose (R00505, EC 5.4.99.9). Catalysed by UDP-galactopyranose mutase: glf (QN215_02290).

Further reactions
* dTDP-glucose => dTDP-4-oxo-6-deoxy-D-glucose. dTDP-glucose <=> dTDP-4-oxo-6-deoxy-D-glucose + H2O (R06513, EC 4.2.1.46). Catalysed by dTDP-glucose 4,6-dehydratase: rfbB (QN215_08860).
* D-Fructose 6-phosphate <=> D-Mannose 6-phosphate. D-Mannose 6-phosphate <=> D-Fructose 6-phosphate (R00772, EC 5.3.1.8). Catalysed by mannose-6-phosphate isomerase: manA (QN215_03175).
* alpha-D-Glucose 6-phosphate => D-Glucose 1-phosphate. D-Glucose 1-phosphate <=> alpha-D-Glucose 6-phosphate (R00959, EC 5.4.2.2). Catalysed by phosphoglucomutase: pgm (QN215_02905).
* UDP-glucose => UDP-glucuronate. UDP-glucose + H2O + 2 NAD+ <=> UDP-glucuronate + 2 NADH + 2 H+ (R00286, EC 1.1.1.22). Catalysed by UDPglucose 6-dehydrogenase: QN215_08940.
* UDP-N-acetyl-alpha-D-glucosamine <=> UDP-N-acetyl-D-mannosamine (R00420, EC 5.1.3.14). Catalysed by UDP-N-acetylglucosamine 2-epimerase (non-hydrolysing): wecB (QN215_02035).
* D-Glucose 1-phosphate => ADP-glucose. ATP + D-Glucose 1-phosphate <=> Diphosphate + ADP-glucose (R00948, EC 2.7.7.27). Catalysed by glucose-1-phosphate adenylyltransferase: glgC (QN215_04815).
* alpha-D-Glucose 6-phosphate <=> D-Fructose 6-phosphate (R13199, EC 5.3.1.9). Catalysed by glucose-6-phosphate isomerase: pgi (QN215_02525).
* UDP-L-arabinose <=> UDP-L-arabinofuranose (R09009, EC 5.4.99.9). Catalysed by UDP-galactopyranose mutase: glf.

Modules complete in this genome
* UDP-Glc biosynthesis, Glc => UDP-Glc (M00549)
* UDP-Gal biosynthesis, Gal => UDP-Gal (M00554)
* UDP-GlcNAc biosynthesis, prokaryotes, Fru-6P => UDP-GlcNAc (M00909)
* UDP-MurNAc biosynthesis, Fru-6P => UDP-MurNAc (M00995)
* UDP-Galf biosynthesis, UDP-Glc => UDP-Galf (M01004)
